A KEGG organism pathway
Organism: Mycobacterium canettii CIPT 140070008 (Prokaryotes > Bacteria > Actinomycetota > Mycobacterium)
Projected from a reference pathway through KEGG orthologs, so not all of it need apply to this organism.

## Reaction sequence 1
1. Pyruvate + Thiamin diphosphate => 2-(alpha-Hydroxyethyl)thiamine diphosphate. Pyruvate + Thiamin diphosphate <=> 2-(alpha-Hydroxyethyl)thiamine diphosphate + CO2 (R00014, EC 1.2.4.1). Catalysed by pyruvate dehydrogenase E1 component: aceE (BN43_31484).
2. 2-(alpha-Hydroxyethyl)thiamine diphosphate + Enzyme N6-(lipoyl)lysine <=> [Dihydrolipoyllysine-residue acetyltransferase] S-acetyldihydrolipoyllysine + Thiamin diphosphate (R03270, EC 1.2.4.1). Catalysed by pyruvate dehydrogenase E1 component: aceE.
3. [Dihydrolipoyllysine-residue acetyltransferase] S-acetyldihydrolipoyllysine <=> Acetyl-CoA + Enzyme N6-(dihydrolipoyl)lysine. Acetyl-CoA + Enzyme N6-(dihydrolipoyl)lysine <=> CoA + [Dihydrolipoyllysine-residue acetyltransferase] S-acetyldihydrolipoyllysine (R02569, EC 2.3.1.12). Catalysed by pyruvate dehydrogenase E2 component (dihydrolipoyllysine-residue acetyltransferase): dlaT (BN43_31450).
- Alternative to steps 1-3: Pyruvate => Acetyl-CoA. Pyruvate + CoA + NAD+ <=> Acetyl-CoA + CO2 + NADH + H+ (R00209, EC 1.2.1.104). Catalysed by pyruvate dehydrogenase E1 component: aceE; dihydrolipoyl dehydrogenase: lpd (BN43_10501); pyruvate dehydrogenase E2 component (dihydrolipoyllysine-residue acetyltransferase): dlaT. Alternatively: 2 Reduced ferredoxin + Acetyl-CoA + CO2 + 2 H+ <=> 2 Oxidized ferredoxin + Pyruvate + CoA (R01196, EC 1.2.7.11). Catalysed by 2-oxoglutarate/2-oxoacid ferredoxin oxidoreductase subunit alpha: BN43_40116; 2-oxoglutarate/2-oxoacid ferredoxin oxidoreductase subunit beta: BN43_40115.
4. Enzyme N6-(dihydrolipoyl)lysine <=> Enzyme N6-(lipoyl)lysine. Enzyme N6-(dihydrolipoyl)lysine + NAD+ <=> Enzyme N6-(lipoyl)lysine + NADH + H+ (R07618, EC 1.8.1.4). Catalysed by dihydrolipoyl dehydrogenase: lpd.

## Reaction sequence 2
1. Acetyl-CoA <=> Acetyl phosphate. Acetyl-CoA + Orthophosphate <=> CoA + Acetyl phosphate (R00230, EC 2.3.1.8). Catalysed by phosphate acetyltransferase: pta (BN43_10441).
2. Acetyl phosphate <=> Acetate. ATP + Acetate <=> ADP + Acetyl phosphate (R00315, EC 2.7.2.1). Catalysed by acetate kinase: ackA (BN43_10442).

## Further reactions
- Pyruvate <=> Phosphoenolpyruvate. ATP + Pyruvate + Orthophosphate <=> AMP + Phosphoenolpyruvate + Diphosphate (R00206, EC 2.7.9.1). Catalysed by pyruvate, orthophosphate dikinase: ppdK (BN43_30188).
- Oxaloacetate <=> (S)-Malate. (S)-Malate + NAD+ <=> Oxaloacetate + NADH + H+ (R00342, EC 1.1.1.37). Catalysed by malate dehydrogenase: mdh (BN43_30314).
- Phosphoenolpyruvate => Pyruvate. ATP + Pyruvate <=> ADP + Phosphoenolpyruvate (R00200, EC 2.7.1.40). Catalysed by pyruvate kinase: pykA (BN43_30733).
- Acetyl phosphate => Acetate. Acetyl phosphate + H2O <=> Acetate + Orthophosphate (R00317, EC 3.6.1.7). Catalysed by acylphosphatase: acyP (BN43_40630).
- Acetate <=> Acetyl adenylate. ATP + Acetate <=> Diphosphate + Acetyl adenylate (R00316, EC 6.2.1.1). Catalysed by acetyl-CoA synthetase: acs (BN43_90172).
- Acetyl adenylate <=> Acetyl-CoA. Acetyl adenylate + CoA <=> AMP + Acetyl-CoA (R00236, EC 6.2.1.1). Catalysed by acetyl-CoA synthetase: acs.
- Acetyl-CoA => Acetoacetyl-CoA. 2 Acetyl-CoA <=> CoA + Acetoacetyl-CoA (R00238, EC 2.3.1.9). Catalysed by acetyl-CoA C-acetyltransferase: fadA (BN43_10275), fadA (BN43_20310), BN43_20381, fadA (BN43_30127), fadA (BN43_30420), BN43_31008, ltp (BN43_90016).
- Acetyl-CoA => (S)-Malate. (S)-Malate + CoA <=> Acetyl-CoA + H2O + Glyoxylate (R00472, EC 2.3.3.9). Catalysed by malate synthase: glcB (BN43_30975).
- (S)-Malate <=> Pyruvate. (S)-Malate + NAD+ <=> Pyruvate + CO2 + NADH + H+ (R00214, EC 1.1.1.38). Catalysed by malate dehydrogenase (oxaloacetate-decarboxylating): mez (BN43_31591).
- Pyruvate => Oxaloacetate. ATP + Pyruvate + HCO3- <=> ADP + Orthophosphate + Oxaloacetate (R00344, EC 6.4.1.1). Catalysed by pyruvate carboxylase: pca (BN43_40676).
- Acetyl-CoA => Malonyl-CoA. ATP + Acetyl-CoA + HCO3- <=> ADP + Orthophosphate + Malonyl-CoA (R00742, EC 6.4.1.2). Catalysed by acetyl-CoA carboxylase biotin carboxyl carrier protein: TB7 (BN43_60227); acetyl-CoA/propionyl-CoA/long-chain acyl-CoA carboxylase, biotin carboxylase, biotin carboxyl carrier protein: accA (BN43_60300); acetyl-CoA/propionyl-CoA carboxylase carboxyl transferase subunit: accD (BN43_31490).
- Acetyl-CoA => alpha-Isopropylmalate. alpha-Isopropylmalate + CoA <=> Acetyl-CoA + 3-Methyl-2-oxobutanoic acid + H2O (R01213, EC 2.3.3.13). Catalysed by 2-isopropylmalate synthase: leuA (BN43_90218).
- Phosphoenolpyruvate => Pyruvate. Nucleoside triphosphate + Pyruvate <=> NDP + Phosphoenolpyruvate (R02320, EC 2.7.1.40). Catalysed by pyruvate kinase: pykA.
- Oxaloacetate <=> Phosphoenolpyruvate. GTP + Oxaloacetate <=> GDP + Phosphoenolpyruvate + CO2 (R00431, EC 4.1.1.32). Catalysed by phosphoenolpyruvate carboxykinase (GTP): BN43_10239.
- Oxaloacetate <=> Phosphoenolpyruvate. ITP + Oxaloacetate <=> IDP + Phosphoenolpyruvate + CO2 (R00726, EC 4.1.1.32). Catalysed by phosphoenolpyruvate carboxykinase (GTP): BN43_10239.
- (S)-Malate <=> Fumarate. (S)-Malate <=> Fumarate + H2O (R01082, EC 4.2.1.2). Catalysed by fumarate hydratase, class II: fum (BN43_30154).
- Fumarate => Succinate. Quinone + Succinate <=> Hydroquinone + Fumarate (R02164, EC 1.3.5.1). Catalysed by succinate dehydrogenase flavoprotein subunit: frdA (BN43_30679); succinate dehydrogenase iron-sulfur subunit: frdB (BN43_30680); succinate dehydrogenase subunit C: frdC (BN43_30681); succinate dehydrogenase subunit D: frdD (BN43_30682).
- (S)-Malate <=> Oxaloacetate. (S)-Malate + FAD <=> Oxaloacetate + FADH2 (R01257, EC 1.1.5.4). Catalysed by malate dehydrogenase (quinone): mqo (BN43_40542).
- (S)-Lactate => Pyruvate. (S)-Lactate + 2 Ferricytochrome c <=> Pyruvate + 2 Ferrocytochrome c + 2 H+ (R00196, EC 1.1.2.3). Catalysed by L-lactate dehydrogenase (cytochrome): lldD (BN43_31013).
- Ethanol <=> Acetaldehyde. Ethanol + NADP+ <=> Acetaldehyde + NADPH + H+ (R00746, EC 1.1.1.2). Catalysed by alcohol dehydrogenase (NADP+): adhC (BN43_60027).
- Acetaldehyde <=> Acetyl-CoA. Acetaldehyde + CoA + NAD+ <=> Acetyl-CoA + NADH + H+ (R00228, EC 1.2.1.10). Catalysed by acetaldehyde dehydrogenase: hsaG (BN43_90033).
- Acetaldehyde <=> Acetate. Acetaldehyde + NAD+ + H2O <=> Acetate + NADH + H+ (R00710, EC 1.2.1.3). Catalysed by aldehyde dehydrogenase (NAD+): BN43_10169, BN43_10251, aldA (BN43_20204).
- Acetaldehyde <=> Acetate. Acetaldehyde + NADP+ + H2O <=> Acetate + NADPH + H+ (R00711, EC 1.2.1.-). Catalysed by aldehyde dehydrogenase: BN43_10497.
- Ethanol <=> Acetaldehyde. Ethanol + NAD+ <=> Acetaldehyde + NADH + H+ (R00754, EC 1.1.1.1). Catalysed by S-(hydroxymethyl)glutathione dehydrogenase / alcohol dehydrogenase: adhB (BN43_20196); alcohol dehydrogenase, propanol-preferring: adhA (BN43_31002).
- (R)-S-Lactoylglutathione => (R)-Lactate. (R)-S-Lactoylglutathione + H2O <=> Glutathione + (R)-Lactate (R01736, EC 3.1.2.6). Catalysed by hydroxyacylglutathione hydrolase: BN43_40256.

## Compounds on the reference map, across all species
Pyruvate; Acetyl-CoA; Acetate; Oxaloacetate; Succinate; Formate; Thiamin diphosphate; Phosphoenolpyruvate; Malonyl-CoA; Acetaldehyde; Fumarate; (S)-Malate; (S)-Lactate; Acetyl phosphate; (R)-Lactate; Acetoacetyl-CoA; (S)-Lactaldehyde; Ethanol; Methylglyoxal; (R)-Lactaldehyde; (R)-2-Hydroxybutane-1,2,4-tricarboxylate; (R)-2-Ethylmalate; alpha-Isopropylmalate; Acetylenedicarboxylate; (R)-S-Lactoylglutathione; 2-Hydroxyethylenedicarboxylate; 2-(alpha-Hydroxyethyl)thiamine diphosphate; Acetyl adenylate; 2-Propylmalate; Enzyme N6-(lipoyl)lysine; Enzyme N6-(dihydrolipoyl)lysine; [Dihydrolipoyllysine-residue acetyltransferase] S-acetyldihydrolipoyllysine

This pathway is Pyruvate metabolism - Mycobacterium canettii CIPT 140070008.
KEGG pathway mcv00620
Class: Metabolism > Carbohydrate metabolism

## Modules complete in this genome
- Phosphate acetyltransferase-acetate kinase pathway, acetyl-CoA => acetate (M00579)
- Pyruvate oxidation, pyruvate => acetyl-CoA (M00307)

## Related pathways
- Glycolysis / Gluconeogenesis; Citrate cycle (TCA cycle); Fatty acid biosynthesis; Alanine, aspartate and glutamate metabolism; Glycine, serine and threonine metabolism; Valine, leucine and isoleucine biosynthesis; Lysine biosynthesis; Glyoxylate and dicarboxylate metabolism; Propanoate metabolism; Butanoate metabolism; Nicotinate and nicotinamide metabolism
